One subsystem of Path2Models BMID000000141107, a genome-scale metabolic model of Lactobacillus johnsonii (strain FI9785): 14 reactions and 17 genes.
The model assigns no subsystems; reactions are grouped by the KEGG pathway of their KEGG reaction, so a group may be only a fragment of its pathway. Arrows are two-way because the pipeline did not curate directions.

1. ATP:L-aspartate 4-phosphotransferase, EC 2.7.2.4
   ATP + L-aspartate(1-) ⇌ 4-phosphonato-L-aspartic acid(2-) + ADP  (intracellular)
   Genes: FI9785_1065 or MetaCyc_GJ95_1000_MONOMER
   KEGG R00480

2. L-Aspartate-4-semialdehyde:NADP+ oxidoreductase (phosphorylating), EC 1.2.1.11
   H(+) + 4-phosphonato-L-aspartic acid(2-) + NADPH ⇌ L-aspartate 4-semialdehyde + NADP(+) + phosphate  (intracellular)
   Genes: FI9785_1058 or MetaCyc_GJ95_993_MONOMER
   KEGG R02291

3. Methylthioadenosine methylthioribohydrolase, EC 3.2.2.16, 3.2.2.9
   adenine + 5-S-methyl-5-thio-alpha-D-ribofuranose ⇌ 5'-S-methyl-5'-thioadenosine + H2O  (intracellular)
   Genes: FI9785_1221 or MetaCyc_GJ95_1151_MONOMER
   KEGG R01401

4. L-cystathionine L-homocysteine-lyase (deaminating; pyruvate-forming), EC 4.4.1.8
   H2O + L-cystathionine dizwitterion ⇌ homocysteine zwitterion + NH4(+) + pyruvate  (intracellular)
   Genes: FI9785_1293
   KEGG R01286

5. S-(5-deoxy-D-ribos-5-yl)-L-homocysteine homocysteine-lyase [(4S)-4,5-dihydroxypentan-2,3-dione-forming], EC 4.4.1.21
   homocysteine zwitterion + (S)-4,5-dihydroxypentane-2,3-dione ⇌ S-(5-deoxy-D-ribos-5-yl)-L-homocysteine zwitterion  (intracellular)
   Genes: FI9785_1597 or MetaCyc_GJ95_1563_MONOMER
   KEGG R01291

6. S-Adenosyl-L-homocysteine homocysteinylribohydrolase, EC 3.2.2.9
   adenine + S-(5-deoxy-D-ribos-5-yl)-L-homocysteine zwitterion ⇌ S-adenosyl-L-homocysteine + H2O  (intracellular)
   Genes: FI9785_1221 or MetaCyc_GJ95_1151_MONOMER
   KEGG R00194

7. 5-Methyltetrahydrofolate:L-homocysteine S-methyltransferase, EC 2.1.1.13, 2.1.1.14
   L-methionine zwitterion + (6S)-5,6,7,8-tetrahydrofolate ⇌ homocysteine zwitterion + 5-methyltetrahydrofolate(2-)  (intracellular)
   KEGG R00946

8. 5-Methyltetrahydropteroyltri-L-glutamate:L-homocysteine S-methyltransferase, EC 2.1.1.14
   homocysteine zwitterion + 5-methyltetrahydropteroyltri-L-glutamate(4-) ⇌ tetrahydropteroyltri-L-glutamate(4-) + L-methionine zwitterion  (intracellular)
   KEGG R04405

9. ATP:L-methionine S-adenosyltransferase, EC 2.5.1.6
   H2O + ATP + L-methionine zwitterion ⇌ diphosphate(3-) + S-adenosyl-L-methionine + phosphate  (intracellular)
   Genes: FI9785_519 or MetaCyc_GJ95_463_MONOMER
   KEGG R00177

10. L-Cystine L-Cysteine-lyase (deaminating), EC 4.4.1.1, 4.4.1.8
   H2O + L-cystine zwitterion ⇌ NH4(+) + pyruvate + 3-disulfanyl-L-alanine zwitterion  (intracellular)
   Genes: FI9785_1293
   KEGG R02408

11. L-Cysteine hydrogen-sulfide-lyase (deaminating; pyruvate-forming), EC 4.1.99.1, 4.4.1.1, 4.4.1.8
   H2O + L-cysteine zwitterion ⇌ H(+) + NH4(+) + pyruvate + hydrogen sulfide  (intracellular)
   Genes: FI9785_1293
   KEGG R00782

12. L-Serine hydro-lyase, EC 4.3.1.17
   2-aminoacrylic acid + H2O ⇌ L-serine  (intracellular)
   Genes: FI9785_881 or FI9785_882
   KEGG R00590

13. 3-Mercaptolactate:NAD+ oxidoreductase, EC 1.1.1.27
   H(+) + NADH(2-) + 3-mercaptopyruvate ⇌ NAD(+) + 3-Mercaptolactate  (intracellular)
   Genes: FI9785_1528 or FI9785_337 or FI9785_863
   KEGG R03104

14. L-cysteate:2-oxoglutarate aminotransferase, EC 2.6.1.1
   2-oxoglutarate + L-cysteate(1-) ⇌ 3-sulfonatopyruvate(2-) + L-glutamate  (intracellular)
   Genes: MetaCyc_GJ95_816_MONOMER
   KEGG R02433

Subsystem: Cysteine and methionine metabolism